One subsystem of The Consensus Genome-Scale Metabolic Model of Yeast (hongzhonglu/digital_cell_course), a genome-scale metabolic model of Saccharomyces cerevisiae S288C: 17 reactions and 13 genes.

1. 2-deoxy-D-arabino-heptulosonate 7-phosphate synthetase, EC 2.5.1.54
   D-erythrose 4-phosphate + H2O + phosphoenolpyruvate -> 7-phospho-2-dehydro-3-deoxy-D-arabino-heptonic acid + phosphate  (mitochondrion)
   Genes: ARO3 [YDR035W] or ARO4 [YBR249C]

2. 3-deoxy-D-arabino-heptulosonate 7-phosphate synthetase, EC 2.5.1.54
   D-erythrose 4-phosphate + H2O + phosphoenolpyruvate -> 7-phospho-2-dehydro-3-deoxy-D-arabino-heptonic acid + phosphate  (cytoplasm)
   Genes: ARO4 [YBR249C] or ARO3 [YDR035W]
   Evidence: PMID 2880280

3. 3-dehydroquinate synthase, EC 1.1.1.25, 2.5.1.19, 2.7.1.71, 4.2.1.10, 4.2.3.4
   7-phospho-2-dehydro-3-deoxy-D-arabino-heptonic acid -> 3-dehydroquinate + phosphate  (cytoplasm)
   Genes: ARO1 [YDR127W]
   Evidence: PMID 6355828

4. 3-dehydroquinate dehydratase, EC 1.1.1.25, 2.5.1.19, 2.7.1.71, 4.2.1.10, 4.2.3.4
   3-dehydroquinate -> 3-dehydroshikimate + H2O  (cytoplasm)
   Genes: ARO1 [YDR127W]

5. shikimate dehydrogenase, EC 1.1.1.25, 2.5.1.19, 2.7.1.71, 4.2.1.10, 4.2.3.4
   3-dehydroshikimate + H+ + NADPH -> NADP(+) + shikimate  (cytoplasm)
   Genes: ARO1 [YDR127W]
   Evidence: PMID 6355828

6. prephenate dehydrogenase (NADP), EC 1.3.1.13
   NADP(+) + prephenate -> 3-(4-hydroxyphenyl)pyruvate + CO2 + NADPH  (cytoplasm)
   Genes: TYR1 [YBR166C]
   Evidence: PMID 2697638

7. shikimate kinase, EC 1.1.1.25, 2.5.1.19, 2.7.1.71, 4.2.1.10, 4.2.3.4
   ATP + shikimate -> 3-phosphoshikimic acid + ADP + H+  (cytoplasm)
   Genes: ARO1 [YDR127W]
   Evidence: PMID 6355828

8. 3-phosphoshikimate 1-carboxyvinyltransferase, EC 1.1.1.25, 2.5.1.19, 2.7.1.71, 4.2.1.10, 4.2.3.4
   3-phosphoshikimic acid + phosphoenolpyruvate -> 5-O-(1-carboxyvinyl)-3-phosphoshikimic acid + phosphate  (cytoplasm)
   Genes: ARO1 [YDR127W]
   Evidence: PMID 6355828

9. chorismate synthase, EC 4.2.3.5
   5-O-(1-carboxyvinyl)-3-phosphoshikimic acid -> chorismate + phosphate  (cytoplasm)
   Genes: ARO2 [YGL148W]
   Evidence: PMID 8971708

10. anthranilate synthase, EC 4.1.3.27
   chorismate + L-glutamine -> anthranilate + H+ + L-glutamate + pyruvate  (cytoplasm)
   Genes: TRP2 [YER090W] and TRP3 [YKL211C]
   Evidence: PMID 8001582

11. anthranilate phosphoribosyltransferase, EC 2.4.2.18
   anthranilate + PRPP -> diphosphate + N-(5-phospho-beta-D-ribosyl)anthranilate  (cytoplasm)
   Genes: TRP4 [YDR354W]

12. phosphoribosylanthranilate isomerase, EC 5.3.1.24
   N-(5-phospho-beta-D-ribosyl)anthranilate -> 1-(2-carboxyphenylamino)-1-deoxy-D-ribulose 5-phosphate  (cytoplasm)
   Genes: TRP1 [YDR007W]
   Evidence: PMID 348687

13. indole-3-glycerol-phosphate synthase, EC 4.1.1.48, 4.1.3.27
   1-(2-carboxyphenylamino)-1-deoxy-D-ribulose 5-phosphate + H+ -> 1-C-(indol-3-yl)glycerol 3-phosphate + CO2 + H2O  (cytoplasm)
   Genes: TRP3 [YKL211C]
   Evidence: PMID 6323449

14. tryptophan synthase (indoleglycerol phosphate), EC 4.2.1.20
   1-C-(indol-3-yl)glycerol 3-phosphate + L-serine -> glyceraldehyde 3-phosphate + H2O + L-tryptophan  (cytoplasm)
   Genes: TRP5 [YGL026C]
   Evidence: PMID 6342605

15. phenylalanine transaminase, EC 2.6.1.39, 2.6.1.57
   2-oxoglutarate + L-phenylalanine <-> keto-phenylpyruvate + L-glutamate  (cytoplasm)
   Genes: ARO8 [YGL202W]
   Evidence: PMID 9491082, 9491083
   Note: MetaNetX ID curated (PR #220)

16. chorismate mutase, EC 5.4.99.5
   chorismate -> prephenate  (cytoplasm)
   Genes: ARO7 [YPR060C]
   Evidence: PMID 3027508

17. prephenate dehydratase, EC 4.2.1.51
   H+ + prephenate -> CO2 + H2O + keto-phenylpyruvate  (cytoplasm)
   Genes: PHA2 [YNL316C]
   Evidence: PMID 7502583
   Note: MetaNetX ID curated (PR #220)

Subsystem: Phenylalanine, tyrosine and tryptophan biosynthesis